pyrimidine deoxyribonucleotides dephosphorylation in an organism or community that the file does not name
Subsystem of GCA_014931415.1 (dienerlab/2026_strain_course), a genome-scale metabolic model of an organism or community that the file does not name. It holds 17 reactions and 3 genes.

- H2O + NAD → 2 H+ + AMP + Nicotinamide ribonucleotide in the cytosol. NAD+ phosphohydrolase (EC 3.6.1.22), encoded by CP063121_1_14 or CP063121_1_643 or CP063121_1_768. KEGG R00103; MetaNetX MNXR101861.
- H2O + FAD → 2 H+ + AMP + FMN in the cytosol. FAD nucleotidohydrolase (EC 3.6.1.23, 3.6.1.9), encoded by CP063121_1_14 or CP063121_1_643. KEGG R00160; MetaNetX MNXR99209.
- H2O + UDP-glucose → 2 H+ + UMP + Glucose-1-phosphate in the cytosol. UDP-glucose glucophosphohydrolase (EC 3.6.1.23, 3.6.1.9), encoded by CP063121_1_14 or CP063121_1_643. MetaNetX MNXR105070.
- H2O + GTP → PPi + 2 H+ + GMP in the cytosol. GTP diphosphohydrolase (diphosphate-forming) (EC 3.6.1.23, 3.6.1.9), encoded by CP063121_1_14 or CP063121_1_643. KEGG R00426; MetaNetX MNXR102052.
- H2O + 3-phosphoadenylylsulfate → 2 H+ + Adenosine 3-5-bisphosphate + Sulfate in the cytosol. 3'-phosphoadenylyl-sulfate sulfohydrolase (EC 3.6.1.23, 3.6.1.9), encoded by CP063121_1_14 or CP063121_1_643. KEGG R00507; MetaNetX MNXR102378.
- H2O + UTP → PPi + 2 H+ + UMP in the cytosol. Uridine triphosphate pyrophosphohydrolase (EC 3.6.1.23, 3.6.1.9), encoded by CP063121_1_14 or CP063121_1_643. KEGG R00662; MetaNetX MNXR102055.
- H2O + ITP → PPi + 2 H+ + IMP in the cytosol. Inosine 5'-triphosphate pyrophosphohydrolase (EC 3.6.1.23, 3.6.1.9), encoded by CP063121_1_14 or CP063121_1_643. KEGG R00720; MetaNetX MNXR102056.
- H2O + dCDP → Phosphate + 2 H+ + dCMP in the cytosol. dCDP nucleotidohydrolase (EC 3.6.1.9, 3.6.1.12, 3.6.1.65), encoded by CP063121_1_643. KEGG R01667; MetaNetX MNXR101930.
- H2O + dCTP → PPi + 2 H+ + dCMP in the cytosol. dCTP nucleotidohydrolase (EC 3.6.1.9, 3.6.1.12, 3.6.1.65), encoded by CP063121_1_643. KEGG R01668; MetaNetX MNXR97203.
- H2O + dGTP → PPi + 2 H+ + dGMP in the cytosol. 2'-Deoxyguanosine 5'-triphosphate diphosphohydrolase (EC 3.6.1.23, 3.6.1.9), encoded by CP063121_1_14 or CP063121_1_643. KEGG R01855; MetaNetX MNXR102049.
- H2O + dUTP → PPi + 2 H+ + dUMP in the cytosol. dUTP nucleotidohydrolase (EC 3.6.1.23, 3.6.1.9), encoded by CP063121_1_14 or CP063121_1_643. KEGG R02100; MetaNetX MNXR97822.
- H2O + XTP → PPi + 2 H+ + XMP in the cytosol. XTP pyrophosphohydrolase (EC 3.6.1.23, 3.6.1.9), encoded by CP063121_1_14 or CP063121_1_643. KEGG R02720; MetaNetX MNXR102051.
- H2O + Deamido-NAD → 2 H+ + AMP + Nicotinate ribonucleotide in the cytosol. Deamino-NAD+ nucleotidohydrolase (EC 3.6.1.22), encoded by CP063121_1_14 or CP063121_1_643 or CP063121_1_768. KEGG R03004; MetaNetX MNXR97624.
- H2O + Dephospho-CoA → 2 H+ + AMP + Phosphopantetheine in the cytosol. Dephospho-CoA nucleotidohydrolase (EC 3.6.1.23, 3.6.1.9), encoded by CP063121_1_14 or CP063121_1_643. KEGG R03036; MetaNetX MNXR97763.
- H2O + dITP → PPi + 2 H+ + dIMP in the cytosol. 2'-Deoxyinosine-5'-triphosphate pyrophosphohydrolase (EC 3.6.1.23, 3.6.1.9), encoded by CP063121_1_14 or CP063121_1_643. KEGG R03531; MetaNetX MNXR102050.
- H2O + Dinucleotide → 2 Mononucleotide in the cytosol. Dinucleotide nucleotidohydrolase (EC 3.6.1.23, 3.6.1.9), encoded by CP063121_1_14 or CP063121_1_643. KEGG R00056; MetaNetX MNXR106363.
- H2O + 6-Thioinosine-5'-triphosphate → PPi + H+ + 6-Thioinosine 5'-monophosphate in the cytosol. inosine triphosphate pyrophosphatase (EC 3.6.1.23, 3.6.1.9), encoded by CP063121_1_14 or CP063121_1_643. KEGG R08243; MetaNetX MNXR111800.

Genes: CP063121_1_14, CP063121_1_643, CP063121_1_768